SRR9222050.asm1 (Gibbons-Lab/2021_microbiome_course_data): genome-scale metabolic model of an organism or community that the file does not name
File SRR9222050.asm1.xml.gz in the GitHub repository Gibbons-Lab/2021_microbiome_course_data.
Description: This model was built with CarveMe version 1.5.1

The model has 2142 reactions, 1339 metabolites and 560 genes. Metabolites by compartment: cytosol 905, extracellular space 226, periplasm 208.
The model file names no subsystems; reactions are grouped by the subsystem or pathway that their identifiers have in BiGG, VMH, KEGG or MetaCyc, so a group may be only a fragment of its pathway.

Subsystems (reactions, genes):
- Exchange and demand reactions: 225, 0
- Transport: 171, 121
- Transport, Inner Membrane: 165, 91
- Nucleotide Salvage Pathway: 102, 50
- Alternate Carbon Metabolism: 98, 64
- Cofactor and Prosthetic Group Biosynthesis: 98, 67
- Glycerophospholipid metabolism: 95, 13
- Transport, Outer Membrane Porin: 77, 0
- PHAs Metabolism: 70, 2
- Amino Acid Metabolism: 54, 23
- Cell Envelope Biosynthesis: 43, 24
- Reactions with no subsystem: 42, 27
- Nucleotide Metabolism: 40, 17
- Inorganic Ion Transport and Metabolism: 39, 45
- Transport, extracellular: 38, 32
- Glycolysis / Gluconeogenesis: 29, 40
- Purine and Pyrimidine Biosynthesis: 29, 32
- Methionine Metabolism: 28, 16
- Arginine and proline metabolism: 27, 13
- Tyrosine, Tryptophan, and Phenylalanine Metabolism: 24, 22
- Membrane Lipid Metabolism: 20, 9
- Valine, leucine, and isoleucine metabolism: 19, 16
- Cofactor and Prosthetic Group Metabolism: 19, 18
- Amino acids and related molecules: 17, 9
- Murein Recycling: 16, 8
- Cysteine Metabolism: 16, 14
- Histidine metabolism: 16, 7
- Butanoate metabolism: 16, 13
- Folate Metabolism: 16, 17
- Fatty Acid Metabolism: 16, 3
- Transport, Outer Membrane: 15, 0
- Threonine and Lysine Metabolism: 15, 15
- Pyruvate metabolism: 14, 19
- Pentose phosphate pathway: 14, 14
- Murein Biosynthesis: 13, 7
- Carbohydrates and related molecules: 13, 7
- Purine metabolism: 12, 6
- ATP-driven transport: 12, 19
- Carbohydrate Metabolism: 11, 10
- Oxidative Phosphorylation: 11, 16
- Nucleotides and nucleic acids: 10, 5
- Starch and sucrose metabolism: 10, 11
- Citric Acid Cycle: 10, 7
- Glycine and Serine Metabolism: 10, 11
- Fructose and mannose metabolism: 9, 6
- Nitrogen metabolism: 9, 6
- Pyrimidine metabolism: 9, 6
- Iron uptake and metabolism: 8, 2
- Valine, leucine and isoleucine degradation: 8, 9
- Glutamate metabolism: 8, 10
- Metabolite Repair: 8, 1
- Alternate Carbon and Nitrogen source, Amines and Polyamines Metabolism: 7, 0
- Folate biosynthesis: 7, 4
- Sterol Biosynthesis: 7, 4
- Transport, ABC system: 6, 7
- Energy Production and Conversion: 6, 6
- Lysine biosynthesis: 6, 5
- Secondary transporters: 6, 4
- Alanine and Aspartate Metabolism: 6, 7
- Redox Metabolism: 6, 5
- Galactose metabolism: 6, 5
- Cell Wall/Membrane/Envelope Metabolism: 6, 6
- Transport of unknown mechanism: 5, 0
- Methylglyoxal Metabolism: 5, 6
- Lipid Metabolism: 5, 4
- Aromatic Compound degradation: 5, 2
- PEP-dependent transporter: 5, 8
- Glycine, serine and threonine metabolism: 5, 5
- Fatty acid activation: 5, 1
- Anaplerotic Reactions: 5, 4
- NAD Metabolism: 5, 4
- Lipids: 4, 6
- Selenoamino acid metabolism: 4, 3
- Nucleotides: 4, 2
- Phenylalanine, tyrosine and tryptophan biosynthesis: 4, 4
- Glyoxylate and dicarboxylate metabolism: 4, 3
- Polyprenyl Metabolism: 4, 1
- Fatty acid synthesis: 4, 6
- Amino acid metabolism: Valine, Leucine and Isoleucine biosynthesis: 3, 5
- Purine metabolism (De novo): 3, 4
- One carbon pool by folate: 3, 2
- Pyrimidine catabolism: 3, 2
- Lysine metabolism: 3, 2
- Inositol phosphate metabolism: 3, 1
- Thiamine metabolism: 3, 1
- Pantothenate and CoA biosynthesis: 2, 0
- Riboflavin metabolism: 2, 4
- Other Amino Acid Metabolism: 2, 2
- Sulfur metabolism: 2, 1
- Transport, solvent extrusion: 2, 1
- Membrane bioenergetics: 2, 2
- Alternate Carbon and Nitrogen source, D Amino acids Metabolism: 2, 1
- Phosphate and sulfur: 2, 0
- Cholesterol metabolism: 2, 3
- Glyoxylate Metabolism: 2, 2
- Calvin cycle/Pentose phosphate pathway: 2, 2
- Central Metabolism: 2, 1
- Propanoate metabolism: 2, 1
- Nicotinate and nicotinamide metabolism: 2, 1
- Biomass and maintenance functions: 2, 2
- TCA cycle: 2, 4
- Gluconeogenesis: 2, 3
- Aminosugar metabolism: 2, 3
- Xylan Metabolism: 2, 1
- PHB byosynthesis: 1, 0
- Aminosugars metabolism: 1, 1
- Alternate Carbon, Butanediol Metabolism: 1, 4
- Coenzymes and prosthetic groups: 1, 1
- IMP Biosynthesis: 1, 2
- Glycerolipid metabolism: 1, 2
- 1 2 Propanediol Catabolism: 1, 1
- Cofactor and Prosthetic Group Biosynthesis, Pantothenate and CoA Biosynthesis: 1, 1
- Pentose and glucuronate interconversions: 1, 1
- ARG transport: 1, 2
- Cell Envelope Biosynthesis, Cellulose Metabolism: 1, 0
- Alternate Carbon and Nitrogen source, Nucleotide Metabolism: 1, 0
- Methionine Salvage: 1, 0
- Fatty Acid Degradation: 1, 1
- Lysine degradation: 1, 0
- Putative Transporters: 1, 0
- Photorespiration/Glyoxylate Degredation: 1, 1
- Glutathione metabolism: 1, 1
- Phenylacetyl-CoA pathway: 1, 1
- Sulfite metabolism: 1, 0
- Stickland Reaction: 1, 1
- Fatty acid elongation: 1, 5
- Laminarine Metabolism: 1, 1
- Membrane Metabolism: 1, 1
- Cofactor and Prosthetic Group Biosynthesis, Terpenoid backbone biosynthesis: 1, 0
- Alanine, aspartate and glutamate metabolism: 1, 0
- Cofactor biosynthesis: Folate biosynthesis: 1, 1
- beta-Alanine metabolism: 1, 2
- Other: 1, 0
- Ubiquinone and other terpenoid-quinone biosynthesis: 1, 0
- Phenylalanine metabolism: 1, 0
- Aromatic Compounds Degradation, Phenylacetyl CoA Catabolom: 1, 0
- Pyruvate metabolism/TCA Reactions: 1, 1
- Vitamins and Cofactor Biosynthesis: 1, 1
- CoA Biosynthesis: 1, 1
- Translation: 1, 1
- Raffinose Metabolism: 1, 1
- Alternate Carbon source: 1, 1
- ROS Detoxification: 1, 1
- Glycogen and sucrose metabolism: 1, 1
- Oxidoreduction of electron transfer metabolites: 1, 1
- MAL transport: 1, 0
- Tryptophan metabolism: 1, 2
- Amino sugar and nucleotide sugar metabolism: 1, 1
- Peptidoglycan Metabolism: 1, 0
- Channel-type facilitator: 1, 2
- Ubiquinone Biosynthesis: 1, 0

Biomass reaction Biomass reaction: 0.000223 10-Formyltetrahydrofolate + 0.513689 L-Alanine + 0.000223 S-Adenosyl-L-methionine + 0.295792 L-Arginine + 0.241055 L-Asparagine + 0.241055 L-Aspartate + 54.1248 ATP + 0.005205 Calcium + 0.005205 Chloride + 0.000576 Coenzyme A + 0.0001 Co2+ + 0.133508 CTP + 0.000709 Copper + 0.09158 L-Cysteine + 0.026166 DATP + 0.027017 DCTP + 0.027017 DGTP + 0.026166 DTTP + 0.000223 Flavin adenine dinucleotide oxidized + 0.006715 Fe2+ + 0.007808 Iron (Fe3+) + 0.26316 L-Glutamine + 0.26316 L-Glutamate + 0.612638 Glycine + 0.215096 GTP + 48.6015 H2O + 0.094738 L-Histidine + 0.290529 L-Isoleucine + 0.195193 Potassium + 0.450531 L-Leucine + 0.343161 L-Lysine + 0.153686 L-Methionine + 0.008675 Magnesium + 0.000223 5,10-Methylenetetrahydrofolate + 0.000691 Manganese + 0.0001 Menaquinol 8 + 0.001831 Nicotinamide adenine dinucleotide + 0.000447 Nicotinamide adenine dinucleotide phosphate + 0.185265 L-Phenylalanine + 0.221055 L-Proline + 0.000223 Pyridoxal 5'-phosphate + 0.000223 Riboflavin C17H20N4O6 + 0.215792 L-Serine + 0.004338 Sulfate + 0.000223 5,6,7,8-Tetrahydrofolate + 0.000223 Thiamine diphosphate + 0.253687 L-Threonine + 0.056843 L-Tryptophan + 0.137896 L-Tyrosine + 0.1 Undecaprenyl-diphospho-N-acetylmuramoyl-(N-acetylglucosamine)-L-ala-D-glu-meso-2,6-diaminopimeloyl-D-ala-D-ala + 0.144104 UTP + 0.423162 L-Valine + 0.000341 Zinc => 53.95 ADP + 53.95 H+ + 53.9457 Phosphate + 0.773903 Diphosphate